S-adenosyl-L-methionine salvage I in an organism or community that the file does not name
Subsystem of bin_006 (David-Lee86/min-com-choc), a genome-scale metabolic model of an organism or community that the file does not name. It holds 4 reactions and 5 genes.

- S-adenosyl-L-homocysteine + H2O -> S-ribosyl-L-homocysteine + adenine in the cytosol. S-Adenosyl-L-homocysteine homocysteinylribohydrolase, encoded by bin_006_contig64_381302_382048_-.
- S-ribosyl-L-homocysteine -> L-homocysteine + autoinducer 2 in the cytosol. S-(5-deoxy-D-ribos-5-yl)-L-homocysteine homocysteine-lyase, encoded by bin_006_contig44_160956_161471_+.
- 5-methyltetrahydropteroyl tri-L-glutamate + L-homocysteine -> tetrahydropteroyl tri-L-glutamate + L-methionine in the cytosol. 5-methyltetrahydropteroyltri-L-glutamate:L-homocysteine S-methyltransferase, encoded by (bin_006_contig33_30109_30906_+) or (bin_006_contig62_34720_36990_-).
- ATP + L-methionine + H2O -> S-adenosyl-L-methionine + phosphate + diphosphate in the cytosol. ATP:L-methione S-adenosyltransferase, encoded by bin_006_contig49_132581_133732_-.